Exchange and demand reactions in Deinococcus geothermalis DSM 11300
Subsystem of KBase model GCF_000196275.1, a genome-scale metabolic model of Deinococcus geothermalis DSM 11300. It holds 83 reactions.

Boundary reactions, extracellular space, leaves the system: Arsenate; Gly-Gln; CO2; Vitamin B12r; gly-pro-L; Gly-Tyr; Gly-Phe; Amylotriose; Glycerol-3-phosphate; ala-L-asp-L; Gly-Cys; BET; ala-L-glu-L; Nitrate; Gly-Leu; Thiamin; Salicin; Sorbitol; Dulcose; L-Isoleucine; D-Mannose; Hg2+; gly-glu-L; D-Mannitol; Sucrose; met-L-ala-L; Maltose; gly-asn-L; Nitrite; HYXN; Ala-His; Uracil; Ursin; Xylose; Gly-Met; L-Leucine; Cys-Gly; Maltohexaose; ala-L-Thr-L; 4-Hydroxy-benzylalcohol; BIOT; Ala-Gln; L-Valine; Cd2+; Arsenite; Cbl; L-alanylglycine; Ala-Leu; chromate; Glycerol; L-Glutamate; GLUM; PPi; L-Arabinose; Pb; N-Acetyl-D-glucosamine; gly-asp-L; TRHL; L-Proline; Vitamin B12; D-Fructose.

Boundary reactions, extracellular space, both ways: Fe2+; Co2+; Zn2+; Mg; Mn2+; Cl-; fe3; D-Glucose; NH3; Ni2+; Na+; Phosphate; Ca2+; K+; O2; H+; H2O; Cu2+; Sulfate.

Boundary reactions, cytosol, leaves the system: glycogen(n-1); S-Adenosyl-4-methylthio-2-oxobutanoate; Biomass.